Amino sugar and nucleotide sugar metabolism in Citrobacter amalonaticus
Subsystem of KBase model GCF_001558935.1, a genome-scale metabolic model of Citrobacter amalonaticus. It holds 14 reactions and 14 genes.
The model file names no subsystems; reactions are grouped by the subsystem or pathway that their identifiers have in BiGG, VMH, KEGG or MetaCyc, so a group may be only a fragment of its pathway.

1. N-Acetylneuraminate pyruvate-lyase (N-acetyl-D-mannosamine-forming) (rxn01322_c0), EC 2.7.1.59, 4.1.3.3, 4.2.1.66
   Neu5Ac ⇌ Pyruvate + N-Acetyl-D-mannosamine  (cytosol)
   Genes: AL524_RS00395

2. ATP:N-acyl-D-mannosamine 6-phosphotransferase (rxn01951_c0), EC 2.7.1.60
   ATP + N-Acetyl-D-mannosamine ⇌ ADP + H+ + N-Acetylmannosamine 6-phosphate  (cytosol)
   Genes: AL524_RS00380

3. N-Acetyl-D-glucosamine 6-phosphate 2-epimerase (rxn01506_c0), EC 5.1.3.9
   N-Acetyl-D-glucosamine 6-phosphate ⇌ N-Acetylmannosamine 6-phosphate  (cytosol)
   Genes: AL524_RS08010 and AL524_RS00385

4. N-Acetyl-D-glucosamine-6-phosphate amidohydrolase (rxn01484_c0), EC 3.5.1.25
   H2O + N-Acetyl-D-glucosamine 6-phosphate ⇌ Acetate + D-Glucosamine phosphate  (cytosol)
   Genes: AL524_RS10240 and AL524_RS19505

5. D-glucosamine-6-phosphate aminohydrolase (ketol isomerizing) (rxn00552_c0), EC 3.5.99.6
   H2O + D-Glucosamine phosphate → NH3 + D-fructose-6-phosphate  (cytosol)
   Genes: AL524_RS19500

6. D-Glucosamine 1-phosphate 1,6-phosphomutase (rxn01485_c0), EC 5.4.2.10
   D-Glucosamine1-phosphate ⇌ D-Glucosamine phosphate  (cytosol)
   Genes: AL524_RS24130

7. UDP-N-acetylmuramate:NADP+ oxidoreductase (rxn02285_c0), EC 1.1.1.158, 1.3.1.98
   NADP + UDP-MurNAc ⇌ NADPH + H+ + UDP-N-acetylglucosamine enolpyruvate  (cytosol)
   Genes: AL524_RS04700

8. Phosphoenolpyruvate:UDP-N-acetyl-D-glucosamine 1-carboxyvinyl-transferase (rxn00461_c0), EC 2.5.1.7
   UDP-N-acetylglucosamine + Phosphoenolpyruvate ⇌ Phosphate + UDP-N-acetylglucosamine enolpyruvate  (cytosol)
   Genes: AL524_RS24195

9. Acetyl-CoA:D-glucosamine-1-phosphate N-acetyltransferase (rxn03638_c0), EC 2.3.1.157
   Acetyl-CoA + D-Glucosamine1-phosphate → CoA + H+ + N-Acetyl-D-glucosamine1-phosphate  (cytosol)
   Genes: AL524_RS03165

10. UTP:N-acetyl-alpha-D-glucosamine-1-phosphate uridylyltransferase (rxn00293_c0), EC 2.7.7.23
   UTP + N-Acetyl-D-glucosamine1-phosphate ⇌ PPi + UDP-N-acetylglucosamine  (cytosol)
   Genes: AL524_RS03165

11. UDP-N-acetyl-D-glucosamine 2-epimerase (rxn00292_c0), EC 3.2.1.183, 5.1.3.14
   H2O + UDP-N-acetylglucosamine → UDP + N-Acetyl-D-mannosamine  (cytosol)
   Genes: AL524_RS03470

12. UDP-N-acetyl-D-glucosamine 4-epimerase (rxn00295_c0), EC 5.1.3.2, 5.1.3.7
   UDP-N-acetylglucosamine ⇌ UDP-N-acetyl-D-galactosamine  (cytosol)
   Genes: AL524_RS19005 or AL524_RS19005

13. UDP-N-acetyl-D-glucosamine 2-epimerase (rxn00297_c0), EC 5.1.3.14
   UDP-N-acetylglucosamine ⇌ UDP-N-acetyl-D-mannosamine  (cytosol)
   Genes: AL524_RS03470

14. UDP-N-acetyl-D-mannosamine:NAD+ 1-oxidoreductase (rxn02377_c0), EC 1.1.1.-, 1.1.1.336
   H2O + 2 NAD + UDP-N-acetyl-D-mannosamine ⇌ 2 NADH + 3 H+ + UDP-N-acetyl-D-mannosaminouronate  (cytosol)
   Genes: AL524_RS03475